Vitamin B6 metabolism in Lacticaseibacillus rhamnosus
Subsystem of Lactobacillus rhamnosus strain Lrh43 (Tjmoutinho/Lactobacillus), a genome-scale metabolic model of Lacticaseibacillus rhamnosus. It holds 6 reactions and 5 genes.
The model file names no subsystems; reactions are grouped by the subsystem or pathway that their identifiers have in BiGG, VMH, KEGG or MetaCyc, so a group may be only a fragment of its pathway.

reaction | equation | compartment | EC | gene rule | PMID
rxn01331_c: D-erythrose 4-phosphate:NAD+ oxidoreductase | H2O + NAD + D-Erythrose4-phosphate -> NADH + 2 H+ + 4-Phosphoerythronate | cytosol | 1.2.1.72 | 47715_._175_._peg_._2720 | -
rxn00124_c: ATP:pyridoxal 5'-phosphotransferase | ATP + Pyridoxal <-> ADP + Pyridoxal phosphate + H+ | cytosol | 2.7.1.35 | (47715_._175_._peg_._1674 or 47715_._175_._peg_._2543) or 47715_._175_._peg_._3219 | -
rxn03446_c: O-Phospho-4-hydroxy-L-threonine phospho-lyase (adding water) | H2O + 4-(Phosphonooxy)-threonine -> Phosphate + 4-Hydroxy-L-threonine | cytosol | 4.2.3.1 | 47715_._175_._peg_._3220 | -
rxn01396_c: ATP:pyridoxine 5'-phosphotransferase | ATP + Pyridoxol <-> ADP + H+ + Pyridoxine phosphate | cytosol | 2.7.1.-, 2.7.1.35 | (47715_._175_._peg_._1674 or 47715_._175_._peg_._2543) or 47715_._175_._peg_._3219 | -
rxn01807_c: ATP:pyridoxal 5'-phosphotransferase | ATP + PM <-> ADP + H+ + Pyridoxamine phosphate | cytosol | 2.7.1.35 | (47715_._175_._peg_._1674 or 47715_._175_._peg_._2543) or 47715_._175_._peg_._3219 | -
rxn05144_c: Pyridoxal 5-phosphate synthase | L-Glutamine + Glyceraldehyde3-phosphate + D-Ribulose5-phosphate -> 3 H2O + Phosphate + Pyridoxal phosphate + L-Glutamate + H+ | cytosol | - | - | -

Genes: 47715_._175_._peg_._2720, 47715_._175_._peg_._1674, 47715_._175_._peg_._2543, 47715_._175_._peg_._3219, 47715_._175_._peg_._3220